# Fructose and mannose metabolism - Flavobacterium sp. CFS9
KEGG pathway flq00051
Organism: Flavobacterium sp. CFS9 (Prokaryotes > Bacteria > Bacteroidota > Flavobacterium)
Projected from a reference pathway through KEGG orthologs, so not all of it need apply to this organism.
Only part of this genome's gene assignments is listed here.
Class: Metabolism > Carbohydrate metabolism

## Reactions
  D-Mannose 6-phosphate <=> D-Mannose 1-phosphate (R01818, EC 5.4.2.8). Catalysed by phosphomannomutase: glmM (CFS9_00370).
  D-Fructose 6-phosphate => D-Fructose 1,6-bisphosphate. ATP + D-Fructose 6-phosphate <=> ADP + D-Fructose 1,6-bisphosphate (R00756, EC 2.7.1.11). Catalysed by 6-phosphofructokinase 1: pfkA (CFS9_01160).
  D-Fructose 1,6-bisphosphate => D-Fructose 6-phosphate. D-Fructose 1,6-bisphosphate + H2O <=> D-Fructose 6-phosphate + Orthophosphate (R00762, EC 3.1.3.11). Catalysed by fructose-1,6-bisphosphatase I: fbp (CFS9_11340).
  D-Glyceraldehyde 3-phosphate <=> Glycerone phosphate (R01015, EC 5.3.1.1). Catalysed by triosephosphate isomerase (TIM): tpiA (CFS9_32660).
  D-Allose 6-phosphate <=> D-Allulose 6-phosphate (R09030, EC 5.3.1.6). Catalysed by ribose 5-phosphate isomerase B: rpiB (CFS9_16020).

## Modules complete in this genome
  GDP-Man biosynthesis, Fru-6P => GDP-Man (M01000)
